Entner-Doudoroff pathway I in Edwardsiella ictaluri
Subsystem of Edwardsiella_ictaluri_Metacyc (JunGeng/Microbiota-D3), a genome-scale metabolic model of Edwardsiella ictaluri. It holds 6 reactions and 7 genes.

1. 2,3-bisphosphoglycerate-dependent phosphoglycerate mutase (RXN-15513), EC 5.4.2.11
   2-phospho-D-glycerate <-> 3-phospho-D-glycerate  (system)
   Genes: gpmA [WP_015872110.1]

2. phosphoglycerate kinase;3-phosphoglycerate kinase (PHOSGLYPHOS-RXN), EC 2.7.2.3
   ATP + 3-phospho-D-glycerate <-> ADP + 3-phospho-D-glyceroyl-phosphate  (system)
   Genes: pgk [WP_015872578.1]

3. glyceraldehyde-3-phosphate dehydrogenase;NAD-dependent glyceraldehyde-3-phosphate dehydrogenase;NAD+-dependent glyceraldehyde-3-phosphate dehydrogenase;glyceraldehyde 3-phosphate dehydrogenase (GAPOXNPHOSPHN-RXN), EC 1.2.1.12
   D-glyceraldehyde 3-phosphate + NAD+ + phosphate <-> 3-phospho-D-glyceroyl-phosphate + NADH + H+  (system)
   Genes: gapA [WP_015870981.1]

4. glucose-6-phosphate dehydrogenase;glucose-6-phosphate 1-dehydrogenase;NADP+-dependent glucose-6-phosphate dehydrogenase (GLU6PDEHYDROG-RXN), EC 1.1.1.49
   D-glucose-6-phosphate + NADP+ -> 6-phospho D-glucono-1,5-lactone + NADPH + H+  (system)
   Genes: zwf [WP_015870948.1]

5. enolase;phosphoglycerate enolase;phosphopyruvate hydratase (2PGADEHYDRAT-RXN), EC 4.2.1.11
   2-phospho-D-glycerate <-> phosphoenolpyruvate + H2O  (system)
   Genes: eno [WP_015872265.1]

6. pyruvate kinase (PEPDEPHOS-RXN), EC 2.7.1.40
   ADP + phosphoenolpyruvate + H+ -> ATP + pyruvate  (system)
   Genes: pyk [WP_015870946.1] or pykF [WP_015871168.1]